Exchange and demand reactions in an organism or community that the file does not name
Subsystem of 07_14_2015_model (marichards/methanococcus), a genome-scale metabolic model of an organism or community that the file does not name. It holds 1 reaction.

Boundary reactions, extracellular space, both ways: Methane.